AGORA2 Streptococcus sanguinis SK330: Pyrimidine synthesis
Organism: Streptococcus sanguinis SK330
22 reactions and 17 genes.

1. Carbamoyl-Phosphate Synthase (Glutamine-Hydrolysing), EC 6.3.5.5
   2 ATP + L-glutamine + Water + Bicarbonate -> 2 ADP + Carbamoyl phosphate + L-glutamate + 2 proton + hydrogenphosphate  (cytosol)
   Genes: 888813.3.471_4.peg or 888813.3.472_1.peg

2. aspartate carbamoyltransferase, EC 2.1.3.2
   L-aspartate + Carbamoyl phosphate -> N-Carbamoyl-L-aspartate + proton + hydrogenphosphate  (cytosol)
   Genes: 888813.3.470_5.peg

3. Dihydroorotase, EC 3.5.2.3
   (S)-dihydroorotate + Water <-> N-Carbamoyl-L-aspartate + proton  (cytosol)
   Genes: 888813.3.579_6.peg

4. CTP Synthase (Glutamine), EC 6.3.4.2
   ATP + L-glutamine + Water + UTP -> ADP + CTP + L-glutamate + 2 proton + hydrogenphosphate  (cytosol)
   Genes: 888813.3.1592_19.peg

5. Fumarate dependent DHORD, EC 1.3.98.1
   (S)-dihydroorotate + Fumarate -> Orotate + Succinate  (cytosol)
   Genes: 888813.3.1406_9.peg

6. Orotidine-5-phosphate pyrophosphate phosphoribosyltransferase, EC 2.4.2.10
   Orotate + 5-Phospho-alpha-D-ribose 1-diphosphate -> Orotidine 5-phosphate + Diphosphate  (cytosol)
   Genes: 888813.3.574_13.peg

7. Orotidine-5-Phosphate Decarboxylase, EC 4.1.1.23
   proton + Orotidine 5-phosphate -> Carbon dioxide + UMP  (cytosol)
   Genes: 888813.3.573_14.peg

8. Uridine Kinase (ATP:Uridine), EC 2.7.1.213, 2.7.1.48
   ATP + Uridine -> ADP + proton + UMP  (cytosol)
   Genes: HMPREF9386_RS07510 or WP_032907433.1

9. cytidine kinase (dCTP:Cytidine), EC 2.7.1.48
   Cytidine + dCTP -> CMP + dCDP + proton  (cytosol)
   Genes: HMPREF9386_RS07510

10. cytidine kinase (dUTP:Cytidine), EC 2.7.1.48
   Cytidine + dUTP -> CMP + dUDP + proton  (cytosol)
   Genes: HMPREF9386_RS07510

11. cytidine kinase (dATP:Cytidine), EC 2.7.1.48
   Cytidine + dATP -> CMP + dADP + proton  (cytosol)
   Genes: HMPREF9386_RS07510

12. cytidine kinase (dGTP:Cytidine), EC 2.7.1.48
   Cytidine + dGTP -> CMP + dGDP + proton  (cytosol)
   Genes: HMPREF9386_RS07510

13. cytidine kinase (dTTP:Cytidine), EC 2.7.1.48
   Cytidine + dTTP -> CMP + dTDP + proton  (cytosol)
   Genes: HMPREF9386_RS07510

14. uridine kinase (GTP:Uridine), EC 2.7.1.48
   GTP + Uridine -> GDP + proton + UMP  (cytosol)
   Genes: HMPREF9386_RS07510 or WP_032907433.1

15. uridine kinase (ITP:Uridine), EC 2.7.1.48
   ITP(3-) + Uridine -> proton + IDP(3-) + UMP  (cytosol)
   Genes: HMPREF9386_RS07510 or WP_032907433.1

16. uridine kinase (UTP:Uridine), EC 2.7.1.48
   Uridine + UTP -> proton + UDP + UMP  (cytosol)
   Genes: HMPREF9386_RS07510

17. uridine kinase (dCTP:Uridine), EC 2.7.1.48
   dCTP + Uridine -> dCDP + proton + UMP  (cytosol)
   Genes: HMPREF9386_RS07510

18. uridine kinase (dUTP:Uridine), EC 2.7.1.48
   dUTP + Uridine -> dUDP + proton + UMP  (cytosol)
   Genes: HMPREF9386_RS07510

19. uridine kinase (dATP:Uridine), EC 2.7.1.48
   dATP + Uridine -> dADP + proton + UMP  (cytosol)
   Genes: HMPREF9386_RS07510

20. uridine kinase (dGTP:Uridine), EC 2.7.1.48
   dGTP + Uridine -> dGDP + proton + UMP  (cytosol)
   Genes: HMPREF9386_RS07510

21. uridine kinase (dTTP:Uridine), EC 2.7.1.48
   dTTP + Uridine -> dTDP + proton + UMP  (cytosol)
   Genes: HMPREF9386_RS07510

22. yUMP synthetase, EC 4.2.1.70
   alpha-D-Ribose 5-phosphate + uracil <-> Water + Pseudouridine 5-phosphate  (cytosol)
   Genes: (HMPREF9386_RS07365 and HMPREF9386_RS02300) or ((HMPREF9386_RS05990 or HMPREF9386_RS01965) and (WP_002914549.1 or HMPREF9386_RS11230) and unknown genes and HMPREF9386_RS07970)